Glycolysis in an organism or community that the file does not name
Subsystem of 1475-2859-12-118-s6 (pvilaca/metabolicmodels), a genome-scale metabolic model of an organism or community that the file does not name. It holds 16 reactions and 16 genes.

1. enolase, EC 4.2.1.11
   D-Glycerate 2-phosphate <=> H2O + Phosphoenolpyruvate  (cytosol)
   Genes: CLJU_c39110

2. pyruvate kinase, EC 2.7.1.40
   ADP + H+ + Phosphoenolpyruvate => ATP + Pyruvate  (cytosol)
   Genes: CLJU_c03260

3. Pyruvate,phosphate dikinase., EC 2.7.9.1
   ATP + Phosphate + Pyruvate => AMP + H+ + Phosphoenolpyruvate + Diphosphate  (cytosol)
   Genes: CLJU_c08140

4. fructose-1-phosphate kinase, EC 2.7.1.56
   ATP + D-Fructose 1-phosphate => ADP + D-Fructose 1,6-bisphosphate + H+  (cytosol)
   Genes: CLJU_c20600

5. fructose-bisphosphate aldolase, EC 4.1.2.13
   D-Fructose 1,6-bisphosphate <=> Dihydroxyacetone phosphate + Glyceraldehyde 3-phosphate  (cytosol)
   Genes: CLJU_c02810

6. triose-phosphate isomerase, EC 5.3.1.1
   Dihydroxyacetone phosphate <=> Glyceraldehyde 3-phosphate  (cytosol)
   Genes: CLJU_c39130

7. glyceraldehyde-3-phosphate dehydrogenase, EC 1.2.1.12, 1.2.1.59
   Glyceraldehyde 3-phosphate + NAD+ + Phosphate <=> 3-Phospho-D-glyceroyl phosphate + H+ + NADH  (cytosol)
   Genes: CLJU_c39150 or CLJU_c13400

8. phosphoglycerate kinase, EC 2.7.2.3
   3-Phospho-D-glycerate + ATP <=> 3-Phospho-D-glyceroyl phosphate + ADP  (cytosol)
   Genes: CLJU_c39140

9. fructose-bisphosphatase, EC 3.1.3.11
   D-Fructose 1,6-bisphosphate + H2O => D-Fructose 6-phosphate + Phosphate  (cytosol)
   Genes: CLJU_c29050

10. phosphofructokinase, EC 2.7.1.11
   ATP + D-Fructose 6-phosphate => ADP + D-Fructose 1,6-bisphosphate + H+  (cytosol)
   Genes: CLJU_c03250 or CLJU_c25790

11. glucose-6-phosphate isomerase, EC 5.3.1.9
   D-Glucose 6-phosphate <=> D-Fructose 6-phosphate  (cytosol)
   Genes: CLJU_c37130

12. hexokinase (D-glucose:ATP), EC 2.7.1.1, 2.7.1.2
   ATP + D-Glucose => ADP + D-Glucose 6-phosphate + H+  (cytosol)
   Genes: CLJU_c20810

13. Phosphofructokinase, EC 2.7.1.11, 2.7.1.144, 2.7.1.56
   ATP + D-Tagatose 6-phosphate => ADP + H+ + D-Tagatose 1,6-biphosphate  (cytosol)
   Genes: CLJU_c03250 or CLJU_c25790

14. phosphofructokinase (s7p), EC 2.7.1, 2.7.1.11
   ATP + Sedoheptulose 7-phosphate => ADP + H+ + Sedoheptulose 1,7-bisphosphate  (cytosol)
   Genes: CLJU_c03250 or CLJU_c25790

15. phosphoglycerate mutase, EC 5.4.2.1, 5.4.2.11, 5.4.2.12
   D-Glycerate 2-phosphate <=> 3-Phospho-D-glycerate  (cytosol)
   Genes: CLJU_c39120

16. phosphoenolpyruvate carboxykinase, EC 4.1.1.49
   ATP + Oxaloacetate => ADP + CO2 + Phosphoenolpyruvate  (cytosol)
   Genes: CLJU_c06210